One subsystem of Lactobacillus fermentum strain RI-508 (Tjmoutinho/Lactobacillus), a genome-scale metabolic model of Limosilactobacillus fermentum: 8 reactions and 9 genes.
The model file names no subsystems; reactions are grouped by the subsystem or pathway that their identifiers have in BiGG, VMH, KEGG or MetaCyc, so a group may be only a fragment of its pathway.

- 2-Oxoglutarate + L-histidinol-phosphate <-> L-Glutamate + imidazole acetol-phosphate in the cytosol. 5-Amino-2-oxopentanoate:2-oxoglutarate aminotransferase (EC 2.6.1.9), encoded by 1613_._128_._peg_._1530.
- L-Glutamate + Formamide -> H2O + N-Formimino-L-glutamate in the cytosol. N-Formimino-L-glutamate formiminohydrolase (EC 3.5.3.8), encoded by 1613_._128_._peg_._1413.
- L-Glutamate + 5-Formiminotetrahydrofolate <-> Tetrahydrofolate + N-Formimino-L-glutamate in the cytosol. 5-Formiminotetrahydrofolate:L-glutamate N-formiminotransferase (EC 2.1.2.5), encoded by 1613_._128_._peg_._1695.
- H2O + Anserine <-> beta-Alanine + 1-Methylhistidine in the cytosol. beta-Alanyl-N(pai)-methyl-L-histidine hydrolase (EC 3.4.13.20, 3.4.13.5), encoded by 1613_._128_._peg_._649.
- H2O + H+ + 4-Imidazolone-5-propanoate -> N-Formimino-L-glutamate in the cytosol. 4-imidazolone-5-propanoate amidohydrolase (EC 3.5.2.7), encoded by 1613_._128_._peg_._576 or 1613_._128_._peg_._577.
- H2O + N-Formyl-L-aspartate <-> L-Aspartate + Formate in the cytosol. N-Formyl-L-aspartate amidohydrolase (EC 3.5.1.15, 3.5.1.8), encoded by 1613_._128_._peg_._535.
- L-Glutamine + phosphoribulosylformimino-AICAR-phosphate -> L-Glutamate + 2 H+ + D-erythro-imidazol-glycerol-phosphate + AICAR in the cytosol. Imidazole-glycerol-3-phosphate synthase (EC 2.4.2.-, 4.1.3.-, 4.3.2.10), encoded by 1613_._128_._peg_._1273.
- D-erythro-imidazol-glycerol-phosphate -> H2O + imidazole acetol-phosphate in the cytosol. D-erythro-1-(Imidazol-4-yl)glycerol 3-phosphate hydro-lyase (EC 4.2.1.19), encoded by 1613_._128_._peg_._952.

Subsystem: Histidine metabolism